gapseq_com (YunliEricHsieh/IMIC): Reactions with no subsystem (part 7 of 102)
Organism: an organism or community that the file does not name
28846 reactions and 7829 genes.

- MNXM1 + MNXM10 + MNXM732894 -> MNXM8 + MNXM169484 in the cytosol_2. MNXR148249_c2_r, encoded by HLX44_RS15160 and HLX44_RS15155.
- MNXM8 + MNXM169484 -> MNXM1 + MNXM10 + MNXM732894 in the cytosol_2. MNXR148249_c2, no gene assigned.
- MNXM1 + MNXM10 + MNXM1106 -> MNXM8 + MNXM1107676 in the cytosol_2. MNXR192399_c2_r, encoded by HLX44_RS06400 and HLX44_RS13935.
- MNXM8 + MNXM1107676 -> MNXM1 + MNXM10 + MNXM1106 in the cytosol_2. MNXR192399_c2, encoded by HLX44_RS03170.
- 2 MNXM1 + MNXM10 + MNXM1572 -> H2O + MNXM8 + MNXM305 in the cytosol_2. MNXR105358_c2_r, encoded by HLX44_RS09870.
- H2O + MNXM727276 + MNXM8 + MNXM305 -> MNXM1 + MNXM10 + MNXM60 + MNXM1106156 in the cytosol_2. MNXR101668_c2, encoded by HLX44_RS18165.
- 3 MNXM1 + MNXM10 + MNXM726803 -> H2O + MNXM8 + MNXM730595 in the cytosol_2. MNXR151083_c2_r, encoded by HLX44_RS18830.
- MNXM8 + MNXM909 -> MNXM1 + MNXM10 + MNXM310 in the cytosol_2. MNXR101008_c2, encoded by HLX44_RS00445 or HLX44_RS05085 or HLX44_RS04540 or HLX44_RS14085 or HLX44_RS14805 or HLX44_RS16870 or HLX44_RS19465 or HLX44_RS21550 or HLX44_RS22855.
- MNXM1 + MNXM10 + MNXM3482 -> MNXM8 + MNXM3460 in the cytosol_2. MNXR97263_c2_r, encoded by HLX44_RS05755.
- MNXM8 + MNXM3460 -> MNXM1 + MNXM10 + MNXM3482 in the cytosol_2. MNXR97263_c2, encoded by HLX44_RS09060.
- 2 MNXM1 + MNXM10 + MNXM728089 -> H2O + MNXM8 + MNXM1745 in the cytosol_2. MNXR152949_c2_r, encoded by HLX44_RS03845 or HLX44_RS04820.
- H2O + MNXM8 + MNXM1745 -> 2 MNXM1 + MNXM10 + MNXM728089 in the cytosol_2. MNXR152949_c2, encoded by HLX44_RS12290.
- MNXM1 + MNXM10 + MNXM1104585 -> MNXM8 + MNXM1104693 in the cytosol_2. MNXR188214_c2_r, encoded by HLX44_RS02745.
- MNXM8 + MNXM1104693 -> MNXM1 + MNXM10 + MNXM1104585 in the cytosol_2. MNXR188214_c2, encoded by HLX44_RS15430 or HLX44_RS16625.
- 2 MNXM1 + MNXM10 + MNXM727084 -> H2O + MNXM8 + MNXM1107920 in the cytosol_2. MNXR152688_c2_r, encoded by HLX44_RS00445 or HLX44_RS05085 or HLX44_RS04540 or HLX44_RS14085 or HLX44_RS14805 or HLX44_RS16870 or HLX44_RS19465 or HLX44_RS21550 or HLX44_RS22855.
- H2O + MNXM8 + MNXM1107920 -> 2 MNXM1 + MNXM10 + MNXM727084 in the cytosol_2. MNXR152688_c2, encoded by HLX44_RS01945 or HLX44_RS04710.
- MNXM1 + MNXM10 + MNXM1602 -> MNXM8 + MNXM741109 in the cytosol_2. MNXR100878_c2_r, encoded by HLX44_RS13575.
- MNXM741109 -> H2O + MNXM1706 in the cytosol_2. MNXR100827_c2, encoded by HLX44_RS18830.
- H2O + MNXM1706 -> MNXM730929 in the cytosol_2. MNXR100826_c2_r, encoded by HLX44_RS10170 or HLX44_RS17775.
- MNXM730929 -> H2O + MNXM1706 in the cytosol_2. MNXR100826_c2, encoded by ((HLX44_RS00445 or HLX44_RS01270 or HLX44_RS02065 or HLX44_RS01945 or HLX44_RS01940 or HLX44_RS01940 or HLX44_RS01950 or HLX44_RS03615 or HLX44_RS03490 or HLX44_RS03485 or HLX44_RS02660 or HLX44_RS02730 or HLX44_RS02735 or HLX44_RS03115 or HLX44_RS03090 or HLX44_RS04715 or HLX44_RS05085 or HLX44_RS05320 or HLX44_RS04355 or HLX44_RS04540 or HLX44_RS04705 or HLX44_RS04705 or HLX44_RS04710 or HLX44_RS04710 or HLX44_RS06400 or HLX44_RS06110 or HLX44_RS05550 or HLX44_RS05895 or HLX44_RS07445 or HLX44_RS06945 or HLX44_RS06950 or HLX44_RS08935 or HLX44_RS08660 or HLX44_RS08655 or HLX44_RS08610 or HLX44_RS08420 or HLX44_RS09680 or HLX44_RS09685 or HLX44_RS09695 or HLX44_RS09720 or HLX44_RS09710 or HLX44_RS10585 or HLX44_RS10335 or HLX44_RS10215 or HLX44_RS10420 or HLX44_RS11580 or HLX44_RS11810 or HLX44_RS13630 or HLX44_RS13920 or HLX44_RS14085 or HLX44_RS14600 or HLX44_RS14470 or HLX44_RS15130 or HLX44_RS15625 or HLX44_RS16270 or HLX44_RS16270 or HLX44_RS16275 or HLX44_RS16275 or HLX44_RS16280 or HLX44_RS16310 or HLX44_RS16315 or HLX44_RS16870 or HLX44_RS16725 or HLX44_RS16790 or HLX44_RS17015 or HLX44_RS18380 or HLX44_RS18195 or HLX44_RS19465 or HLX44_RS19730 or HLX44_RS20545 or HLX44_RS21550 or HLX44_RS21890 or HLX44_RS21920 or HLX44_RS21925 or HLX44_RS21965 or HLX44_RS22855) and (HLX44_RS01940 or HLX44_RS01950 or HLX44_RS01950 or HLX44_RS01950 or HLX44_RS15970) and HLX44_RS04660 and (HLX44_RS08690 or HLX44_RS15015 or HLX44_RS15010) and HLX44_RS09360 and (HLX44_RS11060 or HLX44_RS16585 or HLX44_RS16355) and HLX44_RS14985 and HLX44_RS15980 and HLX44_RS21205 and HLX44_RS21200) or HLX44_RS06985.
- H2O + MNXM1706 -> MNXM741109 in the cytosol_2. MNXR100827_c2_r, encoded by HLX44_RS05075.
- MNXM8 + MNXM741109 -> MNXM1 + MNXM10 + MNXM1602 in the cytosol_2. MNXR100878_c2, encoded by HLX44_RS03595.
- MNXM1 + MNXM10 + MNXM733010 -> 2 H2O + MNXM8 + MNXM848 in the cytosol_2. MNXR145234_c2_r, encoded by HLX44_RS09365.
- 2 H2O + MNXM8 + MNXM848 -> MNXM1 + MNXM10 + MNXM733010 in the cytosol_2. MNXR145234_c2, encoded by HLX44_RS08680 and HLX44_RS13940 and HLX44_RS13940.
- 2 MNXM1 + MNXM10 + MNXM1107209 -> H2O + MNXM8 + MNXM1174 in the cytosol_2. MNXR192167_c2_r, encoded by HLX44_RS14975 or HLX44_RS16330.
- H2O + MNXM8 + MNXM1174 -> 2 MNXM1 + MNXM10 + MNXM1107209 in the cytosol_2. MNXR192167_c2, encoded by HLX44_RS09365.
- MNXM1 + MNXM10 + MNXM1104713 -> MNXM8 + MNXM1106166 in the cytosol_2. MNXR192518_c2_r, encoded by HLX44_RS06405 or HLX44_RS13920 or HLX44_RS13925 or HLX44_RS14795 or HLX44_RS14600.
- MNXM1106166 -> H2O + MNXM1104633 in the cytosol_2. MNXR192055_c2, encoded by HLX44_RS13920 or HLX44_RS19170.
- H2O + MNXM8 + MNXM422 -> 2 MNXM1 + MNXM10 + MNXM192 in the cytosol_2. MNXR95191_c2, encoded by HLX44_RS08155.
- MNXM1 + MNXM10 + MNXM1104685 -> MNXM8 + MNXM1104681 in the cytosol_2. MNXR188203_c2_r, encoded by HLX44_RS06395 or HLX44_RS13930.
- MNXM1104681 -> H2O + MNXM1104631 in the cytosol_2. MNXR153436_c2, encoded by HLX44_RS04945.
- MNXM1105762 + MNXM1104631 -> MNXM1 + MNXM1105937 + MNXM1092836 in the cytosol_2. MNXR192175_c2_r, encoded by HLX44_RS00445 or HLX44_RS05085 or HLX44_RS04540 or HLX44_RS14085 or HLX44_RS16870 or HLX44_RS19465 or HLX44_RS21550 or HLX44_RS22855.
- H2O + MNXM1092836 -> MNXM1 + MNXM727276 + MNXM1043 in the cytosol_2. MNXR190980_c2, encoded by HLX44_RS04150 or HLX44_RS04220 or HLX44_RS09055 or HLX44_RS14605 or HLX44_RS14965 or HLX44_RS19720.
- MNXM3 + MNXM727276 + MNXM1043 -> MNXM1 + MNXM11 + MNXM728294 + MNXM1092836 in the cytosol_2. MNXR190996_c2, encoded by HLX44_RS09885 or HLX44_RS16630.
- MNXM11 + MNXM5574 -> MNXM1104453 + MNXM740930 in the cytosol_2. MNXR146535_c2_r, encoded by HLX44_RS00445 or HLX44_RS05085 or HLX44_RS04540 or HLX44_RS14085 or HLX44_RS16870 or HLX44_RS19465 or HLX44_RS21550 or HLX44_RS22855.
- MNXM1104453 + MNXM188 -> MNXM1 + MNXM11 + MNXM1489 in the cytosol_2. MNXR190678_c2, encoded by HLX44_RS21215.
- MNXM1489 -> MNXM1455 in the cytosol_2. MNXR103156_c2, encoded by HLX44_RS20040.
- MNXM1455 -> MNXM1489 in the cytosol_2. MNXR103156_c2_r, encoded by HLX44_RS00445 or HLX44_RS05085 or HLX44_RS04540 or HLX44_RS14085 or HLX44_RS14805 or HLX44_RS16870 or HLX44_RS19465 or HLX44_RS21550 or HLX44_RS22855.
- MNXM1 + MNXM738702 + MNXM728711 -> MNXM5 + MNXM728537 in the cytosol_2. MNXR135782_c2, no gene assigned.
- MNXM5 + MNXM1469 -> MNXM1 + MNXM738702 + MNXM5960 in the cytosol_2. MNXR135780_c2_r, encoded by HLX44_RS14895.
- MNXM1 + MNXM738702 + MNXM5961 -> MNXM5 + MNXM162372 in the cytosol_2. MNXR135784_c2, encoded by HLX44_RS04150 or HLX44_RS04220 or HLX44_RS09055 or HLX44_RS14605 or HLX44_RS14965 or HLX44_RS19720.
- MNXM162372 + MNXM91047 -> MNXM740696 + MNXM90510 in the cytosol_2. MNXR135727_c2, encoded by HLX44_RS04800 or HLX44_RS18805.
- MNXM8 + MNXM162372 -> MNXM1 + MNXM10 + MNXM5961 in the cytosol_2. MNXR135783_c2_r, encoded by HLX44_RS17865.
- MNXM1 + MNXM10 + MNXM1104699 -> MNXM8 + MNXM1104721 in the cytosol_2. MNXR188200_c2_r, encoded by HLX44_RS00445 or HLX44_RS05085 or HLX44_RS04540 or HLX44_RS14085 or HLX44_RS16870 or HLX44_RS19465 or HLX44_RS21550 or HLX44_RS22855.
- MNXM8 + MNXM1104721 -> MNXM1 + MNXM10 + MNXM1104699 in the cytosol_2. MNXR188200_c2, encoded by HLX44_RS10585 or HLX44_RS13630 or HLX44_RS16790.
- MNXM1 + MNXM10 + MNXM1174 -> MNXM8 + MNXM1103845 in the cytosol_2. MNXR189056_c2_r, encoded by HLX44_RS03490 or HLX44_RS03485 or HLX44_RS10335.
- MNXM8 + MNXM2011 -> MNXM1 + MNXM10 + MNXM728348 in the cytosol_2. MNXR146500_c2, encoded by HLX44_RS14080.
- MNXM1 + MNXM10 + MNXM1104147 -> MNXM8 + MNXM1104176 in the cytosol_2. MNXR109134_c2_r, encoded by HLX44_RS10330.
- MNXM8 + MNXM1104176 -> MNXM1 + MNXM10 + MNXM1104147 in the cytosol_2. MNXR109134_c2, encoded by ((HLX44_RS00445 or HLX44_RS01270 or HLX44_RS02065 or HLX44_RS01945 or HLX44_RS01940 or HLX44_RS01940 or HLX44_RS01950 or HLX44_RS03615 or HLX44_RS03490 or HLX44_RS03485 or HLX44_RS02660 or HLX44_RS02730 or HLX44_RS02735 or HLX44_RS03115 or HLX44_RS03090 or HLX44_RS04715 or HLX44_RS05085 or HLX44_RS05320 or HLX44_RS04355 or HLX44_RS04540 or HLX44_RS04705 or HLX44_RS04705 or HLX44_RS04710 or HLX44_RS04710 or HLX44_RS06400 or HLX44_RS06110 or HLX44_RS05550 or HLX44_RS05895 or HLX44_RS07445 or HLX44_RS06945 or HLX44_RS06950 or HLX44_RS08935 or HLX44_RS08660 or HLX44_RS08655 or HLX44_RS08610 or HLX44_RS08420 or HLX44_RS09680 or HLX44_RS09685 or HLX44_RS09695 or HLX44_RS09720 or HLX44_RS09710 or HLX44_RS10585 or HLX44_RS10335 or HLX44_RS10215 or HLX44_RS10420 or HLX44_RS11580 or HLX44_RS11810 or HLX44_RS13630 or HLX44_RS13920 or HLX44_RS14085 or HLX44_RS14600 or HLX44_RS14470 or HLX44_RS15130 or HLX44_RS15625 or HLX44_RS16270 or HLX44_RS16270 or HLX44_RS16275 or HLX44_RS16275 or HLX44_RS16280 or HLX44_RS16310 or HLX44_RS16315 or HLX44_RS16870 or HLX44_RS16725 or HLX44_RS16790 or HLX44_RS17015 or HLX44_RS18380 or HLX44_RS18195 or HLX44_RS19465 or HLX44_RS19730 or HLX44_RS20545 or HLX44_RS21550 or HLX44_RS21890 or HLX44_RS21920 or HLX44_RS21925 or HLX44_RS21965 or HLX44_RS22855) and (HLX44_RS01940 or HLX44_RS01950 or HLX44_RS01950 or HLX44_RS01950 or HLX44_RS15970) and HLX44_RS04660 and (HLX44_RS08690 or HLX44_RS15015 or HLX44_RS15010) and HLX44_RS09360 and (HLX44_RS11060 or HLX44_RS16585 or HLX44_RS16355) and HLX44_RS14985 and HLX44_RS15980 and HLX44_RS21205 and HLX44_RS21200) or HLX44_RS06985.
- MNXM1 + MNXM10 + MNXM1104105 -> MNXM8 + MNXM1106013 in the cytosol_2. MNXR189058_c2_r, encoded by HLX44_RS03490 or HLX44_RS03485 or HLX44_RS10335.
- MNXM8 + MNXM1106013 -> MNXM1 + MNXM10 + MNXM1104105 in the cytosol_2. MNXR189058_c2, encoded by HLX44_RS00445 or HLX44_RS05085 or HLX44_RS04540 or HLX44_RS14085 or HLX44_RS14805 or HLX44_RS16870 or HLX44_RS19465 or HLX44_RS21550 or HLX44_RS22855.
- MNXM1 + MNXM10 + MNXM1633 -> MNXM8 + MNXM2931 in the cytosol_2. MNXR94833_c2_r, encoded by HLX44_RS03490 or HLX44_RS03485 or HLX44_RS10335.
- MNXM8 + MNXM2931 -> MNXM1 + MNXM10 + MNXM1633 in the cytosol_2. MNXR94833_c2, encoded by ((HLX44_RS00445 or HLX44_RS01270 or HLX44_RS02065 or HLX44_RS01945 or HLX44_RS01940 or HLX44_RS01940 or HLX44_RS01950 or HLX44_RS03615 or HLX44_RS03490 or HLX44_RS03485 or HLX44_RS02660 or HLX44_RS02730 or HLX44_RS02735 or HLX44_RS03115 or HLX44_RS03090 or HLX44_RS04715 or HLX44_RS05085 or HLX44_RS05320 or HLX44_RS04355 or HLX44_RS04540 or HLX44_RS04705 or HLX44_RS04705 or HLX44_RS04710 or HLX44_RS04710 or HLX44_RS06400 or HLX44_RS06110 or HLX44_RS05550 or HLX44_RS05895 or HLX44_RS07445 or HLX44_RS06945 or HLX44_RS06950 or HLX44_RS08935 or HLX44_RS08660 or HLX44_RS08655 or HLX44_RS08610 or HLX44_RS08420 or HLX44_RS09680 or HLX44_RS09685 or HLX44_RS09695 or HLX44_RS09720 or HLX44_RS09710 or HLX44_RS10585 or HLX44_RS10335 or HLX44_RS10215 or HLX44_RS10420 or HLX44_RS11580 or HLX44_RS11810 or HLX44_RS13630 or HLX44_RS13920 or HLX44_RS14085 or HLX44_RS14600 or HLX44_RS14470 or HLX44_RS15130 or HLX44_RS15625 or HLX44_RS16270 or HLX44_RS16270 or HLX44_RS16275 or HLX44_RS16275 or HLX44_RS16280 or HLX44_RS16310 or HLX44_RS16315 or HLX44_RS16870 or HLX44_RS16725 or HLX44_RS16790 or HLX44_RS17015 or HLX44_RS18380 or HLX44_RS18195 or HLX44_RS19465 or HLX44_RS19730 or HLX44_RS20545 or HLX44_RS21550 or HLX44_RS21890 or HLX44_RS21920 or HLX44_RS21925 or HLX44_RS21965 or HLX44_RS22855) and (HLX44_RS01940 or HLX44_RS01950 or HLX44_RS01950 or HLX44_RS01950 or HLX44_RS15970) and HLX44_RS04660 and (HLX44_RS08690 or HLX44_RS15015 or HLX44_RS15010) and HLX44_RS09360 and (HLX44_RS11060 or HLX44_RS16585 or HLX44_RS16355) and HLX44_RS14985 and HLX44_RS15980 and HLX44_RS21205 and HLX44_RS21200) or HLX44_RS06985.
- 2 MNXM1 + MNXM10 + MNXM3473 -> H2O + MNXM8 + MNXM1633 in the cytosol_2. MNXR94840_c2_r, encoded by HLX44_RS00445 or HLX44_RS05085 or HLX44_RS04540 or HLX44_RS14085 or HLX44_RS16870 or HLX44_RS19465 or HLX44_RS21550 or HLX44_RS22855.
- H2O + MNXM8 + MNXM1633 -> 2 MNXM1 + MNXM10 + MNXM3473 in the cytosol_2. MNXR94840_c2, encoded by HLX44_RS03965.
- 2 MNXM1 + MNXM10 + MNXM3287 -> H2O + MNXM8 + MNXM4183 in the cytosol_2. MNXR94912_c2_r, encoded by HLX44_RS01285.
- H2O + MNXM8 + MNXM4183 -> 2 MNXM1 + MNXM10 + MNXM3287 in the cytosol_2. MNXR94912_c2, encoded by HLX44_RS07945 or HLX44_RS14575.
- 2 MNXM1 + MNXM10 + MNXM730643 -> H2O + MNXM8 + MNXM730543 in the cytosol_2. MNXR94928_c2_r, encoded by HLX44_RS14085 or HLX44_RS22855.
- H2O + MNXM8 + MNXM730543 -> 2 MNXM1 + MNXM10 + MNXM730643 in the cytosol_2. MNXR94928_c2, encoded by HLX44_RS03490 or HLX44_RS03485 or HLX44_RS10335 or HLX44_RS18575.
- 2 MNXM1 + MNXM10 + MNXM732179 -> H2O + MNXM8 + MNXM1057 in the cytosol_2. MNXR149018_c2_r, encoded by HLX44_RS00445 or HLX44_RS05085 or HLX44_RS04540 or HLX44_RS04535 or HLX44_RS14085 or HLX44_RS16870 or HLX44_RS21550 or HLX44_RS22855.
- H2O + MNXM8 + MNXM457 -> 2 MNXM1 + MNXM10 + MNXM289 in the cytosol_2. MNXR96237_c2, encoded by HLX44_RS01080 or HLX44_RS02420 or HLX44_RS02730 or HLX44_RS03975 or HLX44_RS04730 or HLX44_RS05070 or HLX44_RS11160 or HLX44_RS11950 or HLX44_RS16910 or HLX44_RS17375 or HLX44_RS18550 or HLX44_RS18575.
- 2 MNXM1 + MNXM10 + MNXM91418 -> H2O + MNXM8 + MNXM5416 in the cytosol_2. MNXR101326_c2_r, encoded by HLX44_RS10945.
- H2O + MNXM8 + MNXM5416 -> 2 MNXM1 + MNXM10 + MNXM91418 in the cytosol_2. MNXR101326_c2, encoded by HLX44_RS12290.
- 2 MNXM1 + MNXM10 + MNXM1757 -> H2O + MNXM8 + MNXM1763 in the cytosol_2. MNXR104368_c2_r, encoded by HLX44_RS06225.
- H2O + MNXM8 + MNXM1763 -> 2 MNXM1 + MNXM10 + MNXM1757 in the cytosol_2. MNXR104368_c2, encoded by HLX44_RS02040 or HLX44_RS04635 or HLX44_RS11260 or HLX44_RS11395 or HLX44_RS11525.
- 2 MNXM1 + MNXM10 + MNXM2083 -> H2O + MNXM8 + MNXM1527 in the cytosol_2. MNXR101805_c2_r, encoded by HLX44_RS00505 and HLX44_RS13520.
- 2 H2O + MNXM8 + MNXM1105901 -> 3 MNXM1 + MNXM10 + MNXM1107695 in the cytosol_2. MNXR145020_c2, encoded by HLX44_RS12195 or HLX44_RS14625.
- 2 MNXM1 + MNXM10 + MNXM4764 -> H2O + MNXM8 + MNXM5879 in the cytosol_2. MNXR109411_c2_r, encoded by HLX44_RS06395 or HLX44_RS13930.
- H2O + MNXM8 + MNXM5879 -> 2 MNXM1 + MNXM10 + MNXM4764 in the cytosol_2. MNXR109411_c2, encoded by HLX44_RS11790.
- MNXM1 + MNXM10 + MNXM2194 -> MNXM8 + MNXM3180 in the cytosol_2. MNXR109444_c2_r, encoded by HLX44_RS17235.
- MNXM8 + MNXM3180 -> MNXM1 + MNXM10 + MNXM2194 in the cytosol_2. MNXR109444_c2, encoded by HLX44_RS19920.
- 2 MNXM1 + MNXM10 + MNXM2088 -> H2O + MNXM8 + MNXM2194 in the cytosol_2. MNXR109445_c2_r, encoded by HLX44_RS17235.
- H2O + MNXM8 + MNXM2194 -> 2 MNXM1 + MNXM10 + MNXM2088 in the cytosol_2. MNXR109445_c2, encoded by HLX44_RS19920.
- 2 MNXM1 + MNXM10 + MNXM1468 -> H2O + MNXM8 + MNXM1816 in the cytosol_2. MNXR109457_c2_r, encoded by HLX44_RS21305.
- H2O + MNXM8 + MNXM1816 -> 2 MNXM1 + MNXM10 + MNXM1468 in the cytosol_2. MNXR109457_c2, encoded by HLX44_RS09970.
- 2 MNXM1 + MNXM10 + MNXM5467 -> H2O + MNXM8 + MNXM2927 in the cytosol_2. MNXR100670_c2_r, encoded by HLX44_RS00445 or HLX44_RS05085 or HLX44_RS04540 or HLX44_RS16870 or HLX44_RS19465 or HLX44_RS21550 or HLX44_RS22855.
- H2O + MNXM8 + MNXM2927 -> 2 MNXM1 + MNXM10 + MNXM5467 in the cytosol_2. MNXR100670_c2, encoded by HLX44_RS13740.
- MNXM1 + MNXM10 + MNXM5635 -> MNXM8 + MNXM734595 in the cytosol_2. MNXR149252_c2_r, encoded by HLX44_RS21165.
- MNXM8 + MNXM734595 -> MNXM1 + MNXM10 + MNXM5635 in the cytosol_2. MNXR149252_c2, encoded by HLX44_RS18340.
- MNXM1 + MNXM10 + MNXM1979 -> MNXM8 + MNXM759 in the cytosol_2. MNXR109761_c2_r, encoded by HLX44_RS01270.
- MNXM20 + MNXM759 -> MNXM741173 + MNXM1514 in the cytosol_2. MNXR102169_c2, encoded by HLX44_RS00405.
- MNXM741173 + MNXM1514 -> MNXM20 + MNXM759 in the cytosol_2. MNXR102169_c2_r, encoded by HLX44_RS10380.
- MNXM20 + MNXM1094062 -> MNXM741173 + MNXM541 in the cytosol_2. MNXR162393_c2, encoded by HLX44_RS10020.
- MNXM741173 + MNXM541 -> MNXM20 + MNXM1094062 in the cytosol_2. MNXR162393_c2_r, encoded by HLX44_RS21040.
- H2O + MNXM1094062 -> MNXM9 + MNXM737787 in the cytosol_2. MNXR162386_c2, encoded by HLX44_RS03935.
- MNXM737787 -> MNXM23 + MNXM729302 in the cytosol_2. MNXR146410_c2, encoded by HLX44_RS21890.
- MNXM737787 -> H2O + MNXM734499 in the cytosol_2. MNXR104344_c2, encoded by HLX44_RS05755.
- H2O + MNXM734499 -> MNXM23 + MNXM729302 in the cytosol_2. MNXR94778_c2, encoded by HLX44_RS08240.
- H2O + MNXM734499 -> MNXM737787 in the cytosol_2. MNXR104344_c2_r, encoded by HLX44_RS01080 or HLX44_RS02420 or HLX44_RS02730 or HLX44_RS03975 or HLX44_RS04730 or HLX44_RS05070 or HLX44_RS11160 or HLX44_RS11950 or HLX44_RS16910 or HLX44_RS17375 or HLX44_RS18550 or HLX44_RS18575.
- MNXM737787 + MNXM123 -> H2O + MNXM729663 in the cytosol_2. MNXR147209_c2, encoded by HLX44_RS14620.
- H2O + MNXM729663 -> MNXM729302 + MNXM159 + MNXM738068 in the cytosol_2. MNXR151548_c2, encoded by HLX44_RS01680 or HLX44_RS11840.
- MNXM739517 + MNXM738068 -> MNXM1 + MNXM26 + MNXM729663 in the cytosol_2. MNXR134353_c2, encoded by HLX44_RS02040 or HLX44_RS04635 or HLX44_RS11395.
- MNXM1 + MNXM738702 + MNXM5958 -> MNXM5 + MNXM728703 in the cytosol_2. MNXR135788_c2, encoded by HLX44_RS04150 or HLX44_RS04220 or HLX44_RS09055 or HLX44_RS14605 or HLX44_RS14965 or HLX44_RS19720.
- MNXM5 + MNXM728537 -> MNXM1 + MNXM738702 + MNXM728711 in the cytosol_2. MNXR135782_c2_r, encoded by HLX44_RS00690 and HLX44_RS00695.
- MNXM1 + MNXM1104266 + MNXM731940 -> MNXM727276 + MNXM13 + MNXM727386 in the cytosol_2. MNXR145330_c2, encoded by HLX44_RS01055 or HLX44_RS10305 or HLX44_RS14005 or HLX44_RS19790.
- MNXM3 + MNXM727276 + MNXM1212 -> MNXM1 + MNXM11 + MNXM728294 + MNXM726805 in the cytosol_2. MNXR146487_c2, encoded by HLX44_RS14975 or HLX44_RS16330.
- 2 MNXM1 + MNXM92575 -> MNXM13 + MNXM162980 in the cytosol_2. MNXR135980_c2, encoded by HLX44_RS08690 or HLX44_RS15015 or HLX44_RS15010.
- 2 MNXM1 + MNXM92581 -> MNXM13 + MNXM162700 in the cytosol_2. MNXR135981_c2, encoded by HLX44_RS06395.
- 2 MNXM1 + MNXM92580 -> MNXM13 + MNXM146608 in the cytosol_2. MNXR135982_c2, encoded by HLX44_RS19965.
- 2 MNXM1 + MNXM734049 -> MNXM13 + MNXM32178 in the cytosol_2. MNXR146145_c2, encoded by HLX44_RS03050 or HLX44_RS17515.
- 2 MNXM1 + MNXM92576 -> MNXM13 + MNXM1945 in the cytosol_2. MNXR135983_c2, encoded by HLX44_RS03050 or HLX44_RS17515.
- 2 MNXM1 + MNXM740002 -> MNXM13 + MNXM733923 in the cytosol_2. MNXR146147_c2, encoded by HLX44_RS02510 or HLX44_RS06895 or HLX44_RS06045 or HLX44_RS06005 or HLX44_RS05960 or HLX44_RS08985 or HLX44_RS18215.
- 2 MNXM1 + MNXM92578 -> MNXM13 + MNXM162770 in the cytosol_2. MNXR135984_c2, encoded by HLX44_RS05345 or HLX44_RS11390 or HLX44_RS13765.
- MNXM1 + 2 H2O + MNXM5613 -> MNXM729302 + MNXM1105732 in the cytosol_2. MNXR145814_c2, encoded by HLX44_RS06595 or HLX44_RS11245 or HLX44_RS12065 or HLX44_RS18130.
- MNXM1105732 + MNXM392 -> MNXM737787 + MNXM23 in the cytosol_2. MNXR104504_c2_r, encoded by HLX44_RS01260.
- MNXM737787 + MNXM730763 -> MNXM739946 + H2O + MNXM741553 in the cytosol_2. MNXR146414_c2, no gene assigned.
- MNXM739946 + MNXM77 -> MNXM1106095 in the cytosol_2. MNXR153519_c2_r, encoded by HLX44_RS17875.
- MNXM739946 + MNXM77 -> MNXM1103932 in the cytosol_2. MNXR146532_c2_r, encoded by HLX44_RS17875.
- MNXM739946 + MNXM735090 -> MNXM730763 in the cytosol_2. MNXR151536_c2_r, encoded by HLX44_RS07700 and HLX44_RS07705.
- MNXM739946 + MNXM1108350 -> MNXM256 + MNXM186 in the cytosol_2. MNXR110598_c2_r, encoded by HLX44_RS21040.
- MNXM186 -> MNXM901 in the cytosol_2. MNXR103434_c2_r, encoded by HLX44_RS15570.
- MNXM901 -> MNXM186 in the cytosol_2. MNXR103434_c2, encoded by HLX44_RS01055 or HLX44_RS03945 or HLX44_RS14005 or HLX44_RS18600 or HLX44_RS19790.
- MNXM901 -> MNXM1238 in the cytosol_2. MNXR105224_c2, encoded by HLX44_RS02745.
- MNXM1238 -> MNXM901 in the cytosol_2. MNXR105224_c2_r, encoded by HLX44_RS06170.
- MNXM737787 + MNXM733066 -> H2O + MNXM731932 in the cytosol_2. MNXR104317_c2, encoded by HLX44_RS16330.
- H2O + MNXM731932 -> MNXM23 + MNXM729302 + MNXM733066 in the cytosol_2. MNXR104316_c2, encoded by HLX44_RS00445 or HLX44_RS05085 or HLX44_RS04540 or HLX44_RS04535 or HLX44_RS14085 or HLX44_RS16870 or HLX44_RS21550 or HLX44_RS22855.
- MNXM733156 + MNXM733066 -> MNXM1103841 + MNXM1676 in the cytosol_2. MNXR112794_c2, encoded by HLX44_RS21040.
- MNXM1103841 + MNXM1676 -> MNXM733156 + MNXM733066 in the cytosol_2. MNXR112794_c2_r, encoded by HLX44_RS05040.
- MNXM123 + MNXM733156 -> MNXM738804 + MNXM1103841 in the cytosol_2. MNXR145603_c2, encoded by HLX44_RS03845 or HLX44_RS04820.
- H2O + MNXM738804 -> MNXM729302 + MNXM652 + MNXM159 in the cytosol_2. MNXR101474_c2, encoded by HLX44_RS09995.
- MNXM652 + MNXM739517 -> MNXM1 + MNXM738804 + MNXM26 in the cytosol_2. MNXR152926_c2, encoded by HLX44_RS03965.
- MNXM1 + MNXM91692 -> MNXM13 + MNXM91271 in the cytosol_2. MNXR136189_c2, no gene assigned.
- MNXM1 + MNXM1104283 + MNXM734522 -> MNXM727276 + MNXM737416 in the cytosol_2. MNXR151276_c2, encoded by HLX44_RS07475.
- MNXM727276 + MNXM1872 -> H2O + MNXM1104266 + MNXM480 in the cytosol_2. MNXR190690_c2, encoded by HLX44_RS00445 or HLX44_RS05085 or HLX44_RS04540 or HLX44_RS14085 or HLX44_RS16870 or HLX44_RS21550 or HLX44_RS22855.
- MNXM1104266 + MNXM738494 -> MNXM727276 + MNXM731112 in the cytosol_2. MNXR111478_c2, encoded by HLX44_RS22865.
- MNXM727276 + MNXM735308 -> MNXM1 + MNXM1104266 + MNXM1104318 in the cytosol_2. MNXR109642_c2, encoded by HLX44_RS03210.
- MNXM1104266 + MNXM731086 -> MNXM727276 + MNXM731107 in the cytosol_2. MNXR111482_c2, encoded by HLX44_RS14975 or HLX44_RS16330.
- MNXM3 + MNXM727276 + MNXM3318 -> MNXM11 + MNXM728294 + MNXM3070 in the cytosol_2. MNXR111059_c2, encoded by HLX44_RS04800 or HLX44_RS18805.
- MNXM3 + MNXM727276 + MNXM3990 -> MNXM11 + MNXM728294 + MNXM5743 in the cytosol_2. MNXR134815_c2, encoded by HLX44_RS05715 or HLX44_RS12065 or HLX44_RS17515.
- MNXM5743 + MNXM9623 -> MNXM1 + MNXM727276 + MNXM6583 in the cytosol_2. MNXR136212_c2, encoded by HLX44_RS18655.
- MNXM1 + MNXM1104352 + MNXM734212 -> MNXM727276 + MNXM737491 in the cytosol_2. MNXR136209_c2, encoded by HLX44_RS07475.
- MNXM3 + MNXM727276 + MNXM4586 -> MNXM11 + MNXM728294 + MNXM5745 in the cytosol_2. MNXR134816_c2, encoded by HLX44_RS04825 or HLX44_RS06595 or HLX44_RS11245 or HLX44_RS12065 or HLX44_RS17515 or HLX44_RS18130.
- MNXM5745 + MNXM9604 -> MNXM1 + MNXM727276 + MNXM6574 in the cytosol_2. MNXR136214_c2, encoded by HLX44_RS18655.
- MNXM1 + MNXM1106786 -> MNXM13 + MNXM6673 in the cytosol_2. MNXR192681_c2, no gene assigned.
- MNXM1 + MNXM738702 + MNXM1103734 -> MNXM5 + MNXM1099 in the cytosol_2. MNXR112804_c2, encoded by HLX44_RS06580 or HLX44_RS12125 or HLX44_RS13410 or HLX44_RS23095.
- MNXM8 + MNXM1099 -> MNXM1 + MNXM10 + MNXM1103734 in the cytosol_2. MNXR112803_c2_r, encoded by HLX44_RS14630 and HLX44_RS18790.
- MNXM1 + MNXM10 + MNXM1711 -> MNXM8 + MNXM1670 in the cytosol_2. MNXR138038_c2_r, encoded by HLX44_RS01270.
- MNXM8 + MNXM1670 -> MNXM1 + MNXM10 + MNXM1711 in the cytosol_2. MNXR138038_c2, encoded by HLX44_RS03615.
- 2 MNXM1 + MNXM10 + MNXM2414 -> H2O + MNXM8 + MNXM2149 in the cytosol_2. MNXR103375_c2_r, encoded by HLX44_RS15570.
- H2O + MNXM8 + MNXM2149 -> 2 MNXM1 + MNXM10 + MNXM2414 in the cytosol_2. MNXR103375_c2, encoded by HLX44_RS15570.
- MNXM1 + MNXM10 + MNXM6043 -> MNXM8 + MNXM6494 in the cytosol_2. MNXR110642_c2_r, encoded by HLX44_RS06110 or HLX44_RS10420.
- MNXM8 + MNXM6494 -> MNXM1 + MNXM10 + MNXM6043 in the cytosol_2. MNXR110642_c2, encoded by HLX44_RS10380.
- MNXM1 + MNXM10 + MNXM4972 -> MNXM8 + MNXM4910 in the cytosol_2. MNXR110652_c2_r, encoded by HLX44_RS03215.
- MNXM8 + MNXM4910 -> MNXM1 + MNXM10 + MNXM4972 in the cytosol_2. MNXR110652_c2, encoded by HLX44_RS10380.
- 2 MNXM1 + MNXM10 + MNXM1949 -> H2O + MNXM8 + MNXM434 in the cytosol_2. MNXR110697_c2_r, encoded by HLX44_RS05140 or HLX44_RS07940.
- H2O + MNXM8 + MNXM434 -> 2 MNXM1 + MNXM10 + MNXM1949 in the cytosol_2. MNXR110697_c2, encoded by HLX44_RS10380.
- MNXM1 + MNXM10 + MNXM1105842 -> MNXM8 + MNXM1104590 in the cytosol_2. MNXR191993_c2_r, encoded by HLX44_RS04820 or HLX44_RS11810 or HLX44_RS16810.
- MNXM8 + MNXM1104590 -> MNXM1 + MNXM10 + MNXM1105842 in the cytosol_2. MNXR191993_c2, encoded by HLX44_RS13425.
- MNXM1 + MNXM10 + MNXM1107851 -> MNXM8 + MNXM3633 in the cytosol_2. MNXR110845_c2_r, encoded by HLX44_RS18630.
- MNXM8 + MNXM3633 -> MNXM1 + MNXM10 + MNXM1107851 in the cytosol_2. MNXR110845_c2, encoded by HLX44_RS01080 or HLX44_RS02420 or HLX44_RS18550.
- 2 MNXM1 + MNXM10 + MNXM1475 -> H2O + MNXM8 + MNXM2121 in the cytosol_2. MNXR110855_c2_r, encoded by HLX44_RS14460.
- H2O + MNXM8 + MNXM2121 -> 2 MNXM1 + MNXM10 + MNXM1475 in the cytosol_2. MNXR110855_c2, encoded by HLX44_RS01560.
- MNXM1 + MNXM10 + MNXM733586 -> MNXM8 + MNXM733956 in the cytosol_2. MNXR153353_c2_r, encoded by HLX44_RS00525 or HLX44_RS05155 or HLX44_RS08695 or HLX44_RS11390 or HLX44_RS11180.
- MNXM8 + MNXM733956 -> MNXM1 + MNXM10 + MNXM733586 in the cytosol_2. MNXR153353_c2, encoded by HLX44_RS08405 or HLX44_RS08470 or HLX44_RS19720.
- MNXM1 + MNXM10 + MNXM1105946 -> MNXM8 + MNXM729189 in the cytosol_2. MNXR145167_c2_r, encoded by HLX44_RS01500.
- MNXM8 + MNXM729189 -> MNXM1 + MNXM10 + MNXM1105946 in the cytosol_2. MNXR145167_c2, encoded by HLX44_RS10380.
- MNXM1 + MNXM10 + MNXM733553 -> MNXM8 + MNXM740827 in the cytosol_2. MNXR147857_c2_r, no gene assigned.
- MNXM8 + MNXM740827 -> MNXM1 + MNXM10 + MNXM733553 in the cytosol_2. MNXR147857_c2, encoded by HLX44_RS10380.
- MNXM1 + MNXM10 + MNXM741253 -> MNXM8 + MNXM731218 in the cytosol_2. MNXR144969_c2_r, encoded by HLX44_RS09675.
- MNXM8 + MNXM731218 -> MNXM1 + MNXM10 + MNXM741253 in the cytosol_2. MNXR144969_c2, encoded by HLX44_RS10380.
- 2 MNXM1 + MNXM10 + MNXM737 -> H2O + MNXM8 + MNXM2483 in the cytosol_2. MNXR111262_c2_r, encoded by HLX44_RS06395.
- H2O + MNXM8 + MNXM2483 -> 2 MNXM1 + MNXM10 + MNXM737 in the cytosol_2. MNXR111262_c2, encoded by HLX44_RS06395 or HLX44_RS13930.
- MNXM1 + MNXM10 + MNXM1105119 -> MNXM8 + MNXM1092989 in the cytosol_2. MNXR150036_c2_r, encoded by HLX44_RS06400 and HLX44_RS13935.
- MNXM8 + MNXM1092989 -> MNXM1 + MNXM10 + MNXM1105119 in the cytosol_2. MNXR150036_c2, encoded by HLX44_RS06400 and HLX44_RS13935.
- MNXM1 + MNXM10 + MNXM731117 -> MNXM8 + MNXM1106940 in the cytosol_2. MNXR191302_c2_r, encoded by HLX44_RS14620.
- MNXM1106940 -> H2O + MNXM731119 in the cytosol_2. MNXR191300_c2, encoded by HLX44_RS06395.
- H2O + MNXM731119 -> MNXM1106940 in the cytosol_2. MNXR191300_c2_r, encoded by HLX44_RS06400 and HLX44_RS13935.
- MNXM8 + MNXM1106940 -> MNXM1 + MNXM10 + MNXM731117 in the cytosol_2. MNXR191302_c2, encoded by HLX44_RS06400 and HLX44_RS13935.
- MNXM1 + MNXM10 + MNXM731112 -> MNXM8 + MNXM1106938 in the cytosol_2. MNXR191306_c2_r, encoded by HLX44_RS06395 or HLX44_RS13930.
- MNXM1106938 -> H2O + MNXM731114 in the cytosol_2. MNXR191304_c2, encoded by HLX44_RS00935.
- H2O + MNXM731114 -> MNXM1106938 in the cytosol_2. MNXR191304_c2_r, encoded by HLX44_RS14975 or HLX44_RS16330.
- MNXM8 + MNXM1106938 -> MNXM1 + MNXM10 + MNXM731112 in the cytosol_2. MNXR191306_c2, encoded by HLX44_RS00935.
- MNXM1 + MNXM10 + MNXM731107 -> MNXM8 + MNXM1106936 in the cytosol_2. MNXR191310_c2_r, encoded by HLX44_RS07790.
- MNXM1106936 -> H2O + MNXM731109 in the cytosol_2. MNXR191308_c2, encoded by HLX44_RS14620.
- H2O + MNXM731109 -> MNXM1106936 in the cytosol_2. MNXR191308_c2_r, encoded by HLX44_RS15835.
- MNXM8 + MNXM1106936 -> MNXM1 + MNXM10 + MNXM731107 in the cytosol_2. MNXR191310_c2, encoded by HLX44_RS06400 and HLX44_RS13935.
- MNXM1 + MNXM10 + MNXM91783 -> MNXM8 + MNXM1103305 in the cytosol_2. MNXR189195_c2_r, encoded by HLX44_RS07790.
- MNXM8 + MNXM1103305 -> MNXM1 + MNXM10 + MNXM91783 in the cytosol_2. MNXR189195_c2, encoded by HLX44_RS06395 or HLX44_RS13930.
- MNXM1 + MNXM10 + MNXM739237 -> MNXM8 + MNXM730604 in the cytosol_2. MNXR150118_c2_r, encoded by HLX44_RS07790.
- MNXM8 + MNXM730604 -> MNXM1 + MNXM10 + MNXM739237 in the cytosol_2. MNXR150118_c2, encoded by HLX44_RS15835.
- MNXM1 + MNXM10 + MNXM738151 -> MNXM8 + MNXM738112 in the cytosol_2. MNXR111673_c2_r, no gene assigned.
- MNXM8 + MNXM738112 -> MNXM1 + MNXM10 + MNXM738151 in the cytosol_2. MNXR111673_c2, encoded by HLX44_RS07790.
- 2 MNXM1 + MNXM10 + MNXM1043 -> H2O + MNXM8 + MNXM7260 in the cytosol_2. MNXR95733_c2_r, encoded by HLX44_RS04150 or HLX44_RS04220 or HLX44_RS09055 or HLX44_RS14605 or HLX44_RS14965 or HLX44_RS19720.
- H2O + MNXM8 + MNXM7260 -> 2 MNXM1 + MNXM10 + MNXM1043 in the cytosol_2. MNXR95733_c2, no gene assigned.
- 2 MNXM1 + MNXM10 + MNXM402 -> H2O + MNXM8 + MNXM11432 in the cytosol_2. MNXR95735_c2_r, encoded by HLX44_RS09770.
- H2O + MNXM8 + MNXM11432 -> 2 MNXM1 + MNXM10 + MNXM402 in the cytosol_2. MNXR95735_c2, encoded by HLX44_RS04150 or HLX44_RS04220 or HLX44_RS09055 or HLX44_RS14605 or HLX44_RS14965 or HLX44_RS19720.
- 2 MNXM1 + MNXM10 + MNXM314 -> H2O + MNXM8 + MNXM13002 in the cytosol_2. MNXR95737_c2_r, no gene assigned.
- H2O + MNXM8 + MNXM13002 -> 2 MNXM1 + MNXM10 + MNXM314 in the cytosol_2. MNXR95737_c2, encoded by HLX44_RS04150 or HLX44_RS04220 or HLX44_RS09055 or HLX44_RS14605 or HLX44_RS14965 or HLX44_RS19720.
- 2 MNXM1 + MNXM10 + MNXM3382 -> H2O + MNXM8 + MNXM730613 in the cytosol_2. MNXR152954_c2_r, encoded by HLX44_RS09780 or HLX44_RS14135 or HLX44_RS21430.
- H2O + MNXM8 + MNXM730613 -> 2 MNXM1 + MNXM10 + MNXM3382 in the cytosol_2. MNXR152954_c2, encoded by HLX44_RS04150 or HLX44_RS04220 or HLX44_RS09055 or HLX44_RS14605 or HLX44_RS14965 or HLX44_RS19720.
- 2 MNXM1 + MNXM10 + MNXM1653 -> H2O + MNXM8 + MNXM8718 in the cytosol_2. MNXR95758_c2_r, encoded by HLX44_RS09780 or HLX44_RS14135 or HLX44_RS21430.
- H2O + MNXM8 + MNXM8718 -> 2 MNXM1 + MNXM10 + MNXM1653 in the cytosol_2. MNXR95758_c2, encoded by HLX44_RS13570.
- 2 MNXM1 + MNXM10 + MNXM7416 -> H2O + MNXM8 + MNXM8711 in the cytosol_2. MNXR95759_c2_r, encoded by HLX44_RS09780 or HLX44_RS14135 or HLX44_RS21430.
- H2O + MNXM8 + MNXM8711 -> 2 MNXM1 + MNXM10 + MNXM7416 in the cytosol_2. MNXR95759_c2, encoded by HLX44_RS12695.
- 2 MNXM1 + MNXM10 + MNXM750 -> H2O + MNXM8 + MNXM2705 in the cytosol_2. MNXR95760_c2_r, encoded by HLX44_RS07475.
- H2O + MNXM8 + MNXM2705 -> 2 MNXM1 + MNXM10 + MNXM750 in the cytosol_2. MNXR95760_c2, encoded by HLX44_RS03645.
- 2 MNXM1 + MNXM10 + MNXM12480 -> H2O + MNXM8 + MNXM19927 in the cytosol_2. MNXR95761_c2_r, encoded by HLX44_RS07475.
- H2O + MNXM8 + MNXM19927 -> 2 MNXM1 + MNXM10 + MNXM12480 in the cytosol_2. MNXR95761_c2, encoded by HLX44_RS03645.
- MNXM1 + MNXM10 + MNXM20 -> MNXM8 + MNXM733231 in the cytosol_2. MNXR152922_c2_r, encoded by HLX44_RS10420.
- MNXM8 + MNXM733231 -> MNXM1 + MNXM10 + MNXM20 in the cytosol_2. MNXR152922_c2, no gene assigned.
- MNXM1 + MNXM10 + MNXM20 -> MNXM8 + MNXM1101251 in the cytosol_2. MNXR111769_c2_r, encoded by HLX44_RS17015.
- MNXM8 + MNXM1101251 -> MNXM1 + MNXM10 + MNXM20 in the cytosol_2. MNXR111769_c2, encoded by HLX44_RS21215.
- MNXM1 + MNXM10 + MNXM6955 -> H2O + MNXM8 + MNXM3196 in the cytosol_2. MNXR95106_c2_r, encoded by HLX44_RS15390.
- H2O + MNXM8 + MNXM3196 -> MNXM1 + MNXM10 + MNXM6955 in the cytosol_2. MNXR95106_c2, encoded by HLX44_RS10380.
- 2 MNXM1 + MNXM10 + MNXM5656 -> H2O + MNXM8 + MNXM2968 in the cytosol_2. MNXR111837_c2_r, encoded by HLX44_RS15160 and HLX44_RS15155.
- H2O + MNXM8 + MNXM2968 -> 2 MNXM1 + MNXM10 + MNXM5656 in the cytosol_2. MNXR111837_c2, encoded by HLX44_RS10380.
- MNXM1 + MNXM10 + MNXM3835 -> MNXM8 + MNXM6074 in the cytosol_2. MNXR111858_c2_r, encoded by HLX44_RS14065 or HLX44_RS19745.
- MNXM8 + MNXM6074 -> MNXM1 + MNXM10 + MNXM3835 in the cytosol_2. MNXR111858_c2, encoded by HLX44_RS10380.
- 2 MNXM1 + MNXM10 + MNXM6085 -> H2O + MNXM8 + MNXM3835 in the cytosol_2. MNXR111859_c2_r, encoded by HLX44_RS09885.
- H2O + MNXM8 + MNXM3835 -> 2 MNXM1 + MNXM10 + MNXM6085 in the cytosol_2. MNXR111859_c2, encoded by HLX44_RS10380.
- MNXM1 + MNXM10 + MNXM6125 -> MNXM8 + MNXM6882 in the cytosol_2. MNXR111862_c2_r, encoded by HLX44_RS19745.
- MNXM8 + MNXM6882 -> MNXM1 + MNXM10 + MNXM6125 in the cytosol_2. MNXR111862_c2, encoded by HLX44_RS10380.
- 2 MNXM1 + MNXM10 + MNXM726250 -> H2O + MNXM8 + MNXM730481 in the cytosol_2. MNXR150234_c2_r, encoded by HLX44_RS10390 or HLX44_RS16630 or HLX44_RS17605.
- H2O + MNXM8 + MNXM730481 -> 2 MNXM1 + MNXM10 + MNXM726250 in the cytosol_2. MNXR150234_c2, encoded by HLX44_RS10380.
- 2 MNXM1 + MNXM10 + MNXM1104585 -> MNXM8 + MNXM10007 in the cytosol_2. MNXR124968_c2_r, encoded by HLX44_RS15390.
- MNXM10007 -> MNXM1 + H2O + MNXM1104649 in the cytosol_2. MNXR125514_c2_r, encoded by HLX44_RS03170.
- H2O + MNXM1104649 -> MNXM1104693 in the cytosol_2. MNXR190958_c2_r, encoded by HLX44_RS10940.
- MNXM1104693 -> H2O + MNXM1104649 in the cytosol_2. MNXR190958_c2, encoded by HLX44_RS19475.
- MNXM1 + MNXM91071 -> MNXM13 + MNXM6748 in the cytosol_2. MNXR100560_c2, encoded by HLX44_RS18630.
- MNXM1 + H2O + MNXM1104781 -> MNXM1105905 in the cytosol_2. MNXR189353_c2, no gene assigned.
- H2O + MNXM1105905 -> 2 MNXM1 + MNXM727276 + MNXM1105919 in the cytosol_2. MNXR148109_c2, encoded by HLX44_RS01570.
- MNXM1 + MNXM738702 + MNXM1108176 -> MNXM5 + MNXM1233 in the cytosol_2. MNXR191939_c2, no gene assigned.
- MNXM8 + MNXM1233 -> MNXM1 + MNXM10 + MNXM1108175 in the cytosol_2. MNXR192072_c2_r, encoded by HLX44_RS06165.
- MNXM1 + MNXM10 + MNXM5312 -> MNXM8 + MNXM729378 in the cytosol_2. MNXR109409_c2_r, encoded by HLX44_RS02015.
- MNXM8 + MNXM729378 -> MNXM1 + MNXM10 + MNXM5312 in the cytosol_2. MNXR109409_c2, encoded by HLX44_RS14630 or HLX44_RS18790.
- MNXM1 + MNXM10 + MNXM6216 -> MNXM8 + MNXM5676 in the cytosol_2. MNXR109410_c2_r, encoded by HLX44_RS12755.
- MNXM8 + MNXM5676 -> MNXM1 + MNXM10 + MNXM6216 in the cytosol_2. MNXR109410_c2, encoded by HLX44_RS03490 or HLX44_RS03485 or HLX44_RS10335.
- MNXM1 + MNXM10 + MNXM730690 -> MNXM8 + MNXM740330 in the cytosol_2. MNXR173232_c2_r, encoded by HLX44_RS10695.
- MNXM8 + MNXM740330 -> MNXM1 + MNXM10 + MNXM730690 in the cytosol_2. MNXR173232_c2, encoded by HLX44_RS15625.
- MNXM1 + MNXM10 + MNXM735718 -> MNXM8 + MNXM740330 in the cytosol_2. MNXR173233_c2_r, encoded by HLX44_RS10695.
- MNXM8 + MNXM740330 -> MNXM1 + MNXM10 + MNXM735718 in the cytosol_2. MNXR173233_c2, encoded by HLX44_RS15625.
- MNXM1 + MNXM10 + MNXM732880 -> MNXM8 + MNXM1255 in the cytosol_2. MNXR95714_c2_r, encoded by HLX44_RS10945.
- MNXM8 + MNXM1255 -> MNXM1 + MNXM10 + MNXM732880 in the cytosol_2. MNXR95714_c2, encoded by HLX44_RS03490 or HLX44_RS03485 or HLX44_RS10335.
- MNXM1 + MNXM10 + MNXM310 -> MNXM8 + MNXM732880 in the cytosol_2. MNXR152943_c2_r, encoded by HLX44_RS06395 or HLX44_RS13930.
- MNXM8 + MNXM732880 -> MNXM1 + MNXM10 + MNXM310 in the cytosol_2. MNXR152943_c2, encoded by HLX44_RS16330.
- MNXM1 + MNXM10 + MNXM1467 -> MNXM8 + MNXM664 in the cytosol_2. MNXR95419_c2_r, encoded by HLX44_RS06180.
- MNXM8 + MNXM90191 -> MNXM1 + MNXM10 + MNXM909 in the cytosol_2. MNXR95713_c2, encoded by HLX44_RS04495.
- MNXM1 + MNXM10 + MNXM1105058 -> MNXM8 + MNXM1105920 in the cytosol_2. MNXR192599_c2_r, encoded by HLX44_RS21040.
- MNXM8 + MNXM1105920 -> MNXM1 + MNXM10 + MNXM1105058 in the cytosol_2. MNXR192599_c2, encoded by HLX44_RS06110 or HLX44_RS10420.
- 2 MNXM1 + MNXM10 + MNXM77 -> MNXM8 + MNXM727062 in the cytosol_2. MNXR99843_c2_r, encoded by HLX44_RS02065 or HLX44_RS04355.
- MNXM8 + MNXM727062 -> 2 MNXM1 + MNXM10 + MNXM77 in the cytosol_2. MNXR99843_c2, encoded by HLX44_RS17760 or HLX44_RS18095.
- MNXM1 + MNXM10 + MNXM1105841 -> MNXM8 + MNXM1104590 in the cytosol_2. MNXR191994_c2_r, encoded by HLX44_RS07850.
- MNXM8 + MNXM1104590 -> MNXM1 + MNXM10 + MNXM1105841 in the cytosol_2. MNXR191994_c2, encoded by HLX44_RS17015.
- MNXM1 + MNXM10 + MNXM731842 -> MNXM8 + MNXM1104590 in the cytosol_2. MNXR173514_c2_r, encoded by HLX44_RS00445 or HLX44_RS05085 or HLX44_RS14085 or HLX44_RS16870 or HLX44_RS19465 or HLX44_RS21550 or HLX44_RS22855.
- MNXM8 + MNXM1104590 -> MNXM1 + MNXM10 + MNXM731842 in the cytosol_2. MNXR173514_c2, encoded by HLX44_RS00445 or HLX44_RS05085 or HLX44_RS04540 or HLX44_RS14085 or HLX44_RS14805 or HLX44_RS16870 or HLX44_RS19465 or HLX44_RS21550 or HLX44_RS22855.
- MNXM1 + MNXM10 + MNXM741255 -> MNXM8 + MNXM731220 in the cytosol_2. MNXR173530_c2_r, no gene assigned.
- MNXM8 + MNXM731220 -> MNXM1 + MNXM10 + MNXM741255 in the cytosol_2. MNXR173530_c2, encoded by HLX44_RS09345.
- MNXM1 + MNXM10 + MNXM20 -> MNXM8 + MNXM733230 in the cytosol_2. MNXR114634_c2_r, encoded by HLX44_RS02065 or HLX44_RS04355.
- MNXM1 + MNXM1104266 + MNXM733230 -> MNXM26 + MNXM3159 in the cytosol_2. MNXR116529_c2, encoded by HLX44_RS02040 or HLX44_RS04635 or HLX44_RS11395 or HLX44_RS11525.
- MNXM1 + MNXM26 + MNXM729663 -> MNXM739517 + MNXM738068 in the cytosol_2. MNXR134353_c2_r, encoded by HLX44_RS17015.
- MNXM738068 + MNXM727657 -> MNXM1 + MNXM124865 + MNXM1105116 in the cytosol_2. MNXR147877_c2, encoded by HLX44_RS13920 or HLX44_RS19170.
- MNXM1 + MNXM124865 + MNXM4766 -> H2O + MNXM2552 in the cytosol_2. MNXR134533_c2_r, encoded by HLX44_RS09850.
- H2O + MNXM2552 -> MNXM1 + MNXM124865 + MNXM4766 in the cytosol_2. MNXR134533_c2, encoded by HLX44_RS14080.
- MNXM1 + MNXM124865 + MNXM1454 -> MNXM123 in the cytosol_2. MNXR112153_c2_r, encoded by HLX44_RS10420.
- MNXM123 + MNXM289 -> MNXM738804 + MNXM464 in the cytosol_2. MNXR96250_c2, encoded by HLX44_RS00445 or HLX44_RS05085 or HLX44_RS14085 or HLX44_RS16870 or HLX44_RS21550 or HLX44_RS22855.
- MNXM3 + MNXM738804 + MNXM90882 -> MNXM1 + MNXM11 + MNXM728294 + MNXM741324 in the cytosol_2. MNXR145600_c2, encoded by HLX44_RS13740.